Pathway: Integrated stress response (ISR) signaling pathway - Mycoplasma capricolum subsp. capripneumoniae 9231-Abomsa
KEGG pathway mcac04156
Organism: Mycoplasma capricolum subsp. capripneumoniae 9231-Abomsa (Prokaryotes > Bacteria > Mycoplasmatota > Mycoplasma)
Projected from a reference pathway through KEGG orthologs, so not all of it need apply to this organism.
Class: Cellular Processes > Cell growth and death

[Genes]
  MCCP01_tRNA11: tRNA-Met [K14230]
  MCCP01_tRNA12: tRNA-Met [K14230]
  MCCP01_tRNA14: tRNA-Met [K14230]
  dnaK (MCCP01_0453): molecular chaperone [K04043]
